Histidine metabolism in an organism or community that the file does not name
Subsystem of iCTH775 (maranasgroup/iCTH669), a genome-scale metabolic model of an organism or community that the file does not name. It holds 14 reactions and 15 genes.
The model file names no subsystems; reactions are grouped by the subsystem or pathway that their identifiers have in BiGG, VMH, KEGG or MetaCyc, so a group may be only a fragment of its pathway.

reaction | equation | compartment | EC | gene rule | PMID
PRPPS: Phosphoribosylpyrophosphate synthetase | ATP_c + ribose 5 phosphate c -> AMP_c + H plus c + 5-Phospho-alpha-D-ribose 1-diphosphate | cytosol | 2.7.6.1 | Cthe_2630 | -
HISDC: Histidine decarboxylase | H plus c + L Histidine c -> CO2_c + Histamine_c | cytosol | 4.1.1.22, 4.1.1.28 | CLO1313_RS02950_CDS_1 [CLO1313_RS02950] | -
ATPPRT: ATP phosphoribosyltransferase | ATP_c + 5-Phospho-alpha-D-ribose 1-diphosphate -> H plus c + PPi_c + Phosphoribosyl ATP c | cytosol | 2.4.2.17 | CLO1313_RS02125_CDS_1 [CLO1313_RS02125] or CLO1313_RS02130_CDS_1 [CLO1313_RS02130] | -
PRATPP: Phosphoribosyl-ATP pyrophosphatase | H2O_c + Phosphoribosyl ATP c -> 2 H plus c + PPi_c + Phosphoribosyl AMP c | cytosol | 3.6.1.31 | CLO1313_RS02170_CDS_1 [CLO1313_RS02170] | -
PRAMPC: Phosphoribosyl-AMP cyclohydrolase | H2O_c + Phosphoribosyl AMP c -> phosphoribosylformiminoaicar phosphate c | cytosol | 3.5.4.19 | CLO1313_RS02170_CDS_1 [CLO1313_RS02170] | -
PRMICI: 1-(5-phosphoribosyl)-5-[(5-phosphoribosylamino)methylideneamino)imidazole-4-carboxamide isomerase | phosphoribosylformiminoaicar phosphate c -> phosphoribulosylformimino AICAR phosphate c | cytosol | 5.3.1.16 | CLO1313_RS02160_CDS_1 [CLO1313_RS02160] | -
IG3PS: Imidazole-glycerol-3-phosphate synthase | L Glutamine c + phosphoribulosylformimino AICAR phosphate c -> AICAR_c + D erythro imidazol glycerol phosphate c + L Glutamate c + H plus c | cytosol | 2.4.2.-, 4.1.3.- | CLO1313_RS02165_CDS_1 [CLO1313_RS02165] or CLO1313_RS02155_CDS_1 [CLO1313_RS02155] | -
IGPDH: Imidazoleglycerol-phosphate dehydratase | D erythro imidazol glycerol phosphate c -> H2O_c + imidazole acetol phosphate c | cytosol | 4.2.1.19 | CLO1313_RS02145_CDS_1 [CLO1313_RS02145] | -
LHOR: L-histidinal:NAD+ oxidoreductase | L-Histidinal + H2O_c + NAD_c -> 2 H plus c + L Histidine c + NADH_c | cytosol | 1.1.1.23 | CLO1313_RS02135_CDS_1 [CLO1313_RS02135] | -
NHHA: Nalpha-(beta-alanyl)-L-histidine hydrolase | L Carnosine c + H2O_c <-> beta Alanine c + L Histidine c | cytosol | 3.4.13.3, 3.4.13.20 | CLO1313_RS03625_CDS_1 [CLO1313_RS03625] | -
HISTP: Histidinol-phosphatase | H2O_c + L histidinol phosphate c -> L Histidinol c + Phosphate_c | cytosol | 3.1.3.15 | CLO1313_RS07575_CDS_1 [CLO1313_RS07575] | -
HISOR: L-Histidinol:NAD+ oxidoreductase | L Histidinol c + NAD_c -> L-Histidinal + H plus c + NADH_c | cytosol | 1.1.1.23 | CLO1313_RS02135_CDS_1 [CLO1313_RS02135] | -
IMACTD: Imidazole acetaldeyde dehydrogenase | H2O_c + Imidazole acetaldehyde c + NAD_c -> 2 H plus c + 4 Imidazoleacetate c + NADH_c | cytosol | 1.2.1.3 | CLO1313_RS14795_CDS_1 [CLO1313_RS14795] | -
HSTPT: Histidinol-phosphate transaminase | L Glutamate c + imidazole acetol phosphate c -> 2 Oxoglutarate c + L histidinol phosphate c | cytosol | 2.6.1.9 | Cthe_0610 or Cthe_2883 | -

Genes: Cthe_2630, CLO1313_RS02125_CDS_1, CLO1313_RS02130_CDS_1, CLO1313_RS02135_CDS_1, CLO1313_RS03625_CDS_1, CLO1313_RS07575_CDS_1, Cthe_0610, Cthe_2883, CLO1313_RS02145_CDS_1, CLO1313_RS02170_CDS_1, CLO1313_RS14795_CDS_1, CLO1313_RS02165_CDS_1, CLO1313_RS02155_CDS_1, CLO1313_RS02160_CDS_1, CLO1313_RS02950_CDS_1